# Degradation of aromatic compounds - Staphylococcus simulans
KEGG pathway ssif01220
Organism: Staphylococcus simulans (Prokaryotes > Bacteria > Bacilli > Staphylococcus)
Genes are placed on KEGG's reference pathway by orthology. The organism may not use every step.
Class: Pathway map

Microorganisms are known to be capable of degrading diverse chemical substances including man-made chemicals in the environment that are mostly aromatic compounds. This diagram illustrates combination patterns of reaction modules for biodegradation of aromatic compounds, consisting of three main types of ring dihydroxylation modules, followed by meta- or ortho-cleavage modules, together with an optional preprocessing module for converting methyl group to carboxyl group on the aromatic ring.

Reactions
Catechol => 2-Hydroxymuconate semialdehyde. Catechol + Oxygen <=> 2-Hydroxymuconate semialdehyde (R00816, EC 1.13.11.2). Catalysed by catechol 2,3-dioxygenase: AL483_05945, AL483_09630.
2-Hydroxymuconate <=> gamma-Oxalocrotonate (R03966, EC 5.3.2.6). Catalysed by 4-oxalocrotonate tautomerase: AL483_04895.
2-Hydroxy-2,4-pentadienoate => 4-Hydroxy-2-oxopentanoate. 2-Hydroxy-2,4-pentadienoate + H2O <=> 4-Hydroxy-2-oxopentanoate (R02601, EC 4.2.1.80). Catalysed by 2-keto-4-pentenoate hydratase: AL483_09680.
Acetaldehyde => Acetyl-CoA. Acetaldehyde + CoA + NAD+ <=> Acetyl-CoA + NADH + H+ (R00228, EC 1.2.1.10). Catalysed by acetaldehyde dehydrogenase / alcohol dehydrogenase: AL483_11645.
4-Methylcatechol => 2-Hydroxy-5-methyl-cis,cis-muconic semialdehyde. 4-Methylcatechol + Oxygen <=> 2-Hydroxy-5-methyl-cis,cis-muconic semialdehyde (R05295, EC 1.13.11.2). Catalysed by catechol 2,3-dioxygenase: AL483_05945, AL483_09630.
2-Hydroxy-5-methyl-cis,cis-muconate <=> 2-Oxo-5-methyl-cis-muconate (R05389, EC 5.3.2.6). Catalysed by 4-oxalocrotonate tautomerase: AL483_04895.
2,3-Dihydroxytoluene => 2-Hydroxy-6-keto-2,4-heptadienoate. 2,3-Dihydroxytoluene + Oxygen <=> 2-Hydroxy-6-keto-2,4-heptadienoate (R04089, EC 1.13.11.2). Catalysed by catechol 2,3-dioxygenase: AL483_05945, AL483_09630.
3-Vinylcatechol => 2-Hydroxy-6-oxoocta-2,4,7-trienoate. 3-Vinylcatechol + Oxygen <=> 2-Hydroxy-6-oxoocta-2,4,7-trienoate (R05404, EC 1.13.11.2). Catalysed by catechol 2,3-dioxygenase: AL483_05945, AL483_09630.
1-Hydroxymethylnaphthalene => 1-Naphthaldehyde. 1-Hydroxymethylnaphthalene + NAD+ <=> 1-Naphthaldehyde + NADH + H+ (R06917, EC 1.1.1.1). Catalysed by acetaldehyde dehydrogenase / alcohol dehydrogenase: AL483_11645; alcohol dehydrogenase, propanol-preferring: AL483_10350.
(2-Naphthyl)methanol => 2-Naphthaldehyde. (2-Naphthyl)methanol + NAD+ <=> 2-Naphthaldehyde + NADH + H+ (R06927, EC 1.1.1.1). Catalysed by acetaldehyde dehydrogenase / alcohol dehydrogenase: AL483_11645; alcohol dehydrogenase, propanol-preferring: AL483_10350.
